One subsystem of Lactobacillus oris PB013-T2-3 (Tjmoutinho/Lactobacillus), a genome-scale metabolic model of Limosilactobacillus oris: 16 reactions and 16 genes.
The model file names no subsystems; reactions are grouped by the subsystem or pathway that their identifiers have in BiGG, VMH, KEGG or MetaCyc, so a group may be only a fragment of its pathway.

1. N-Acetylneuraminate pyruvate-lyase (N-acetyl-D-mannosamine-forming), EC 2.7.1.59, 4.1.3.3, 4.2.1.66
   Neu5Ac <-> Pyruvate + N-Acetyl-D-mannosamine  (cytosol)
   Genes: 908339_._3_._peg_._1404 or 908339_._3_._peg_._1404

2. ATP:N-acyl-D-mannosamine 6-phosphotransferase, EC 2.7.1.60
   ATP + N-Acetyl-D-mannosamine <-> ADP + H+ + N-Acetylmannosamine 6-phosphate  (cytosol)
   Genes: 908339_._3_._peg_._1405

3. N-Acetyl-D-glucosamine 6-phosphate 2-epimerase, EC 5.1.3.9
   N-Acetyl-D-glucosamine 6-phosphate <-> N-Acetylmannosamine 6-phosphate  (cytosol)
   Genes: 908339_._3_._peg_._1406

4. CDP-3,6-dideoxy-D-glucose 2-epimerase, EC 5.1.3.10
   CDPparatose <-> CDPtyvelose  (cytosol)
   Genes: 908339_._3_._peg_._1198

5. N-Acetyl-D-glucosamine 1-phosphate 1,6-phosphomutase, EC 5.4.2.3
   N-Acetyl-D-glucosamine 6-phosphate <-> N-Acetyl-D-glucosamine1-phosphate  (cytosol)
   Genes: 908339_._3_._peg_._381 or 908339_._3_._peg_._492

6. UTP:N-acetyl-alpha-D-glucosamine-1-phosphate uridylyltransferase, EC 2.7.7.23
   UTP + N-Acetyl-D-glucosamine1-phosphate <-> PPi + UDP-N-acetylglucosamine  (cytosol)
   Genes: 908339_._3_._peg_._1600 and 908339_._3_._peg_._1600

7. UDP-N-acetyl-D-glucosamine 2-epimerase, EC 3.2.1.183, 5.1.3.14
   H2O + UDP-N-acetylglucosamine -> UDP + N-Acetyl-D-mannosamine  (cytosol)
   Genes: 908339_._3_._peg_._1198

8. UDP-N-acetyl-D-glucosamine 4-epimerase, EC 5.1.3.2, 5.1.3.7
   UDP-N-acetylglucosamine <-> UDP-N-acetyl-D-galactosamine  (cytosol)
   Genes: 908339_._3_._peg_._1078

9. UDP-N-acetyl-D-glucosamine 2-epimerase, EC 5.1.3.14
   UDP-N-acetylglucosamine <-> UDP-N-acetyl-D-mannosamine  (cytosol)
   Genes: 908339_._3_._peg_._1198

10. Phosphoenolpyruvate:UDP-N-acetyl-D-glucosamine 1-carboxyvinyl-transferase, EC 2.5.1.7
   UDP-N-acetylglucosamine + Phosphoenolpyruvate <-> Phosphate + UDP-N-acetylglucosamine enolpyruvate  (cytosol)
   Genes: 908339_._3_._peg_._1590 or 908339_._3_._peg_._367

11. UDP-N-acetylmuramate:NADP+ oxidoreductase, EC 1.1.1.158, 1.3.1.98
   NADP + UDP-MurNAc <-> NADPH + H+ + UDP-N-acetylglucosamine enolpyruvate  (cytosol)
   Genes: 908339_._3_._peg_._1650

12. N-Acetyl-D-glucosamine-6-phosphate amidohydrolase, EC 3.5.1.25
   H2O + N-Acetyl-D-glucosamine 6-phosphate <-> Acetate + D-Glucosamine phosphate  (cytosol)
   Genes: 908339_._3_._peg_._1409

13. D-glucosamine-6-phosphate aminohydrolase (ketol isomerizing), EC 3.5.99.6
   H2O + D-Glucosamine phosphate -> NH3 + D-fructose-6-phosphate  (cytosol)
   Genes: 908339_._3_._peg_._1408

14. D-Glucosamine 1-phosphate 1,6-phosphomutase, EC 5.4.2.10
   D-Glucosamine1-phosphate <-> D-Glucosamine phosphate  (cytosol)
   Genes: 908339_._3_._peg_._1646 or 908339_._3_._peg_._1684

15. Acetyl-CoA:D-glucosamine-1-phosphate N-acetyltransferase, EC 2.3.1.157
   Acetyl-CoA + D-Glucosamine1-phosphate -> CoA + H+ + N-Acetyl-D-glucosamine1-phosphate  (cytosol)
   Genes: 908339_._3_._peg_._1600 and 908339_._3_._peg_._1600

16. ATP:D-galacturonate 1-phosphotransferase, EC 2.7.1.44
   ATP + D-Galacturonate <-> ADP + H+ + D-Galacturonate 1-phosphate  (cytosol)
   Genes: 908339_._3_._peg_._1893

Genes: 908339_._3_._peg_._1404, 908339_._3_._peg_._1198, 908339_._3_._peg_._1078, 908339_._3_._peg_._381, 908339_._3_._peg_._492, 908339_._3_._peg_._1409, 908339_._3_._peg_._1405, 908339_._3_._peg_._1408, 908339_._3_._peg_._1406, 908339_._3_._peg_._1650, 908339_._3_._peg_._1590, 908339_._3_._peg_._367, 908339_._3_._peg_._1600, 908339_._3_._peg_._1893, 908339_._3_._peg_._1646, 908339_._3_._peg_._1684

Subsystem: Amino sugar and nucleotide sugar metabolism